One subsystem of Path2Models BMID000000142203, a genome-scale metabolic model of Bacillus thuringiensis HD-771: 21 reactions and 26 genes.
The model assigns no subsystems; reactions are grouped by the KEGG pathway of their KEGG reaction, so a group may be only a fragment of its pathway. Arrows are two-way because the pipeline did not curate directions.

1. Methylmalonyl-CoA epimerase, EC 5.1.99.1
   (R)-methylmalonyl-CoA(5-) <=> (S)-methylmalonyl-CoA(5-)  (intracellular)
   Genes: BTG_10825

2. glycerone-phosphate phosphate-lyase (methylglyoxal-forming), EC 4.2.3.3
   methylglyoxal + phosphate <=> glycerone phosphate  (intracellular)
   Genes: BTG_13075

3. Acetyl-CoA:carbon-dioxide ligase (ADP-forming), EC 6.4.1.2
   H(+) + malonyl-CoA(5-) + ADP + phosphate <=> acetyl-CoA(4-) + ATP + bicarbonate  (intracellular)
   Genes: BTG_07010 or BTG_07015 or BTG_25855 or BTG_25860 or BTG_28470 or BTG_28475

4. Acetyl-CoA:acetyl-CoA C-acetyltransferase, EC 2.3.1.16, 2.3.1.9
   CoA + acetoacetyl-CoA(4-) <=> 2 acetyl-CoA(4-)  (intracellular)
   Genes: BTG_01225 or BTG_21655 or BTG_29305

5. 3-Oxopropanoate:NAD+ oxidoreductase (decarboxylating, CoA-acetylating), EC 1.2.1.-, 1.2.1.18, 1.2.1.27
   CoA + 3-oxopropanoate + NAD(+) <=> NADH(2-) + CO(2) + acetyl-CoA(4-)  (intracellular)
   Genes: BTG_08375

6. 3-Oxopropanoate:NADP+ oxidoreductase (decarboxylating, CoA-acetylating), EC 1.2.1.-, 1.2.1.18
   CO(2) + acetyl-CoA(4-) + NADPH <=> CoA + 3-oxopropanoate + NADP(+)  (intracellular)
   Genes: BTG_08375

7. beta-alanine:2-oxoglutarate aminotransferase, EC 2.6.1.19, 2.6.1.55
   3-oxopropanoate + L-glutamate <=> beta-alanine zwitterion + 2-oxoglutarate  (intracellular)
   Genes: BTG_19320

8. L-Alanine:3-oxopropanoate aminotransferase, EC 2.6.1.18
   3-oxopropanoate + L-alanine zwitterion <=> beta-alanine zwitterion + pyruvate  (intracellular)
   Genes: BTG_19320

9. 3-oxopropanoate:NADP+ oxidoreductase (CoA-malonylating), EC 1.2.1.-, 1.2.1.18, 1.2.1.75
   H(+) + malonyl-CoA(5-) + NADPH <=> CoA + 3-oxopropanoate + NADP(+)  (intracellular)
   Genes: BTG_08375

10. Acetoacetyl-CoA:acetate CoA-transferase, EC 2.8.3.8
   acetoacetate + acetyl-CoA(4-) <=> acetoacetyl-CoA(4-) + acetate  (intracellular)
   Genes: BTG_08645

11. (S)-Methylmalonate semialdehyde:NAD+ oxidoreductase (CoA-propanoylating), EC 1.2.1.27
   CoA + NAD(+) + (S)-methylmalonate semialdehyde <=> NADH(2-) + CO(2) + propionyl-CoA(4-)  (intracellular)
   Genes: BTG_08375

12. 3-Oxopropanoate:NAD+ oxidoreductase (decarboxylating, CoA-acetylating), EC 1.2.1.18
   H(+) + NADH(2-) + (R)-methylmalonyl-CoA(5-) <=> CoA + NAD(+) + (S)-methylmalonate semialdehyde  (intracellular)
   Genes: BTG_08375

13. 2-Hydroxybutyrate:NAD+ oxidoreductase, EC 1.1.1.27
   H(+) + NADH(2-) + 2-oxobutanoate <=> 2-hydroxybutyrate + NAD(+)  (intracellular)
   Genes: BTG_10325 or BTG_23600 or BTG_24430

14. propanoyl-CoA:phosphate propanoyltransferase, EC 2.3.1.8, 2.3.1.n10
   CoA + propanoyl phosphate <=> propionyl-CoA(4-) + phosphate  (intracellular)
   Genes: BTG_21450

15. propanoyl-CoA:formate C-propanoyltransferase, EC 2.3.1.54
   formate + propionyl-CoA(4-) <=> CoA + 2-oxobutanoate  (intracellular)
   Genes: BTG_18625

16. Propionyladenylate:CoA propionyltransferase, EC 6.2.1.1, 6.2.1.17
   H(+) + AMP + propionyl-CoA(4-) <=> CoA + propanoyl-AMP(1-)  (intracellular)
   Genes: BTG_06990 or BTG_25550 or BTG_25635

17. ATP:propanoate adenylyltransferase, EC 2.8.3.1, 6.2.1.1, 6.2.1.17
   H(+) + ATP + propionate <=> diphosphate(3-) + propanoyl-AMP(1-)  (intracellular)
   Genes: BTG_06990 or BTG_25550 or BTG_25635

18. 2-Hydroxybutane-1,2,3-tricarboxylate hydro-lyase, EC 4.2.1.79
   (2R,3S)-2-methylcitrate <=> (Z)-but-2-ene-1,2,3-tricarboxylate + H2O  (intracellular)
   Genes: BTG_08400

19. ATP:propanoate phosphotransferase, EC 2.7.2.1, 2.7.2.15
   ATP + propionate <=> propanoyl phosphate + ADP  (intracellular)
   Genes: BTG_25675

20. Succinate:CoA ligase (ADP-forming), EC 6.2.1.4, 6.2.1.5
   ADP + phosphate + succinyl-CoA(5-) <=> CoA + succinate(2-) + ATP  (intracellular)
   Genes: BTG_00070 or BTG_00075

21. Succinate:CoA ligase (GDP-forming), EC 6.2.1.4
   H(+) + CoA + succinate(2-) + GTP <=> GDP(2-) + phosphate + succinyl-CoA(5-)  (intracellular)
   Genes: BTG_00070 or BTG_00075

Subsystem: Propanoate metabolism